Murein Biosynthesis in Bacillus simplex SH B26
Subsystem of EMBL GEMs Bacillus simplex SH B26, a genome-scale metabolic model of Bacillus simplex SH B26. It holds 11 reactions and 5 genes.
The model file names no subsystems; reactions are grouped by the subsystem or pathway that their identifiers have in BiGG, VMH, KEGG or MetaCyc, so a group may be only a fragment of its pathway.

- H2O + Two linked disacharide pentapeptide and tripeptide murein units (uncrosslinked, middle of chain) -> D-Alanine + Two linked disacharide tetrapeptide and tripeptide murein units (uncrosslinked, middle of chain) in the periplasm. Murein D,D-carboxypeptidase (murein5p3p) (periplasm) (EC 3.4.16.4), encoded by WP_081108675.1.
- H2O + Two linked disacharide tetrapeptide and tripeptide murein units (uncrosslinked, middle of chain) -> D-Alanine + Two linked disacharide tripeptide murein units (uncrosslinked, middle of chain) in the periplasm. Murein L,D-carboxypeptidase (murein4p3p) (periplasm) (EC 3.4.17.13), no gene assigned.
- 2 Undecaprenyl-diphospho-N-acetylmuramoyl-(N-acetylglucosamine)-L-ala-D-glu-meso-2,6-diaminopimeloyl-D-ala-D-ala [cytosol] -> 2 H+ [cytosol] + 2 Undecaprenyl diphosphate [cytosol] + Two linked disacharide pentapeptide murein units (uncrosslinked, middle of chain) [periplasm]. Murein polymerizing transglycosylase, encoded by WP_061462323.1 or WP_061465768.1.
- Two linked disacharide pentapeptide murein units (uncrosslinked, middle of chain) -> D-Alanine + Two disacharide linked murein units, pentapeptide crosslinked tetrapeptide (A2pm->D-ala) (middle of chain) in the periplasm. Murein crosslinking transpeptidase 1A:(A2pm->D-ala) (periplasm), encoded by WP_061464072.1 or WP_061465633.1.
- H2O + Two disacharide linked murein units, pentapeptide crosslinked tetrapeptide (A2pm->D-ala) (middle of chain) -> D-Alanine + Two disacharide linked murein units, tetrapeptide corsslinked tetrapeptide (A2pm->D-ala) (middle of chain) in the periplasm. Murein D,D-carboxypeptidase (murein5px4p) (periplasm) (EC 3.4.16.4), encoded by WP_081108675.1.
- Two linked disacharide pentapeptide murein units (uncrosslinked, middle of chain) -> D-Alanyl-D-alanine + Two disacharide linked murein units, pentapeptide corsslinked tripeptide (A2pm->A2pm) (middle of chain) in the periplasm. Murein crosslinking transpeptidase 1B:(A2pm->A2pm) (periplasm), encoded by WP_061465633.1.
- H2O + Two linked disacharide pentapeptide murein units (uncrosslinked, middle of chain) -> D-Alanine + Two linked disacharide pentapeptide and tetrapeptide murein units (uncrosslinked, middle of chain) in the periplasm. Murein D,D-carboxypeptidase (murein5p5p) (periplasm) (EC 3.4.16.4), encoded by WP_081108675.1.
- H2O + Two linked disacharide pentapeptide and tetrapeptide murein units (uncrosslinked, middle of chain) -> D-Alanine + Two linked disacharide tetrapeptide murein units (uncrosslinked, middle of chain) in the periplasm. Murein D,D-carboxypeptidase (murein5p4p) (periplasm) (EC 3.4.16.4), encoded by WP_081108675.1.
- Undecaprenyl-diphospho-N-acetylmuramoyl-(N-acetylglucosamine)-L-ala-D-glu-meso-2,6-diaminopimeloyl-D-ala-D-ala [cytosol] + Two linked disacharide pentapeptide murein units (uncrosslinked, middle of chain) [periplasm] -> H+ [cytosol] + Undecaprenyl diphosphate [cytosol] + Three linked disacharide pentapeptide murein units (uncrosslinked, middle of chain) [periplasm]. Murein polymerizing transglycosylase 2 (three linked units), no gene assigned.
- Three linked disacharide pentapeptide murein units (uncrosslinked, middle of chain) -> 2 D-Alanine + Three disacharide linked murein units (pentapeptide crosslinked tetrapeptide (A2pm->D-ala) tetrapeptide corsslinked tetrapeptide (A2pm->D-ala)) (middle of chain) in the periplasm. Murein crosslinking transpeptidase 1A:(A2pm->D-ala) (periplasm), encoded by WP_061464072.1 or WP_061465633.1.
- H2O + Three disacharide linked murein units (pentapeptide crosslinked tetrapeptide (A2pm->D-ala) tetrapeptide corsslinked tetrapeptide (A2pm->D-ala)) (middle of chain) -> D-Alanine + Three disacharide linked murein units (tetrapeptide crosslinked tetrapeptide (A2pm->D-ala) & tetrapeptide corsslinked tetrapeptide (A2pm->D-ala)) (middle of chain) in the periplasm. Murein D,D-carboxypeptidase (murein5px4px4p) (periplasm) (EC 3.4.16.4), encoded by WP_081108675.1.

Genes: WP_061464072.1, WP_061465633.1, WP_081108675.1, WP_061462323.1, WP_061465768.1